One subsystem of iCZ843_M_2 (abzuniga22/gem3), a genome-scale metabolic model of an organism or community that the file does not name: 5 reactions and 4 genes.
The model file names no subsystems; reactions are grouped by the subsystem or pathway that their identifiers have in BiGG, VMH, KEGG or MetaCyc, so a group may be only a fragment of its pathway.

reaction | equation | compartment | EC | gene rule | PMID
galactokinase | ATP + D-Galactose → ADP + alpha-D-Galactose 1-phosphate + H+ | cytoplasm | - | genemark_Scaffold_1519-abinit-gene-0.39 | -
Lactose galactohydrolase | H2O + Lactose → D-Galactose + alpha-D-glucose | chloroplast | 3.2.1.108, 3.2.1.23 | GL433837.1.286 | -
galactokinase, chloroplast | ATP + D-Galactose → ADP + alpha-D-Galactose 1-phosphate + H+ | chloroplast | 2.7.1.6 | genemark_Scaffold_1519-abinit-gene-0.39 | -
1-alpha-D-Galactosyl-myo-inositol:sucrose | 1-alpha-D-Galactosyl-myo-inositol + Sucrose → myo-Inositol + Raffinose | cytoplasm | 2.4.1.82 | maker_Scaffold_2929-augustus-gene-0.12 | -
inositol 3-alpha-galactosyltransferase | myo-Inositol + UDP-galactose → 1-alpha-D-Galactosyl-myo-inositol + H+ + UDP | cytoplasm | 2.4.1.123 | maker_Scaffold_332-augustus-gene-0.46 | -

Genes: maker_Scaffold_2929-augustus-gene-0.12, genemark_Scaffold_1519-abinit-gene-0.39, maker_Scaffold_332-augustus-gene-0.46, GL433837.1.286

Subsystem: Galactose metabolism